Lipoic acid metabolism - Mesomycoplasma hyopneumoniae 7448
KEGG pathway mhp00785
Organism: Mesomycoplasma hyopneumoniae 7448 (Prokaryotes > Bacteria > Mycoplasmatota > Mesomycoplasma)
Genes are placed on KEGG's reference pathway by orthology. The organism may not use every step.
Only part of this genome's gene assignments is listed here.
Class: Metabolism > Metabolism of cofactors and vitamins

[Pyruvate oxidation, pyruvate => acetyl-CoA (module M00307, complete in this genome)]
1. Pyruvate + Thiamin diphosphate => 2-(alpha-Hydroxyethyl)thiamine diphosphate. Pyruvate + Thiamin diphosphate <=> 2-(alpha-Hydroxyethyl)thiamine diphosphate + CO2 (R00014, EC 1.2.4.1). Catalysed by pyruvate dehydrogenase E1 component subunit alpha: pdhA (MHP7448_0115); pyruvate dehydrogenase E1 component subunit beta: pdhB (MHP7448_0116).
2. 2-(alpha-Hydroxyethyl)thiamine diphosphate + Enzyme N6-(lipoyl)lysine <=> [Dihydrolipoyllysine-residue acetyltransferase] S-acetyldihydrolipoyllysine + Thiamin diphosphate (R03270, EC 1.2.4.1). Catalysed by pyruvate dehydrogenase E1 component subunit alpha: pdhA; pyruvate dehydrogenase E1 component subunit beta: pdhB.
3. [Dihydrolipoyllysine-residue acetyltransferase] S-acetyldihydrolipoyllysine => Acetyl-CoA + Enzyme N6-(dihydrolipoyl)lysine. Acetyl-CoA + Enzyme N6-(dihydrolipoyl)lysine <=> CoA + [Dihydrolipoyllysine-residue acetyltransferase] S-acetyldihydrolipoyllysine (R02569, EC 2.3.1.12). Catalysed by pyruvate dehydrogenase E2 component (dihydrolipoyllysine-residue acetyltransferase): pdhC (MHP7448_0506).
* Alternative to steps 1-3: Pyruvate => Acetyl-CoA. Pyruvate + CoA + NAD+ <=> Acetyl-CoA + CO2 + NADH + H+ (R00209, EC 1.2.1.104). Catalysed by pyruvate dehydrogenase E1 component subunit alpha: pdhA; pyruvate dehydrogenase E1 component subunit beta: pdhB; dihydrolipoyl dehydrogenase: pdhD (MHP7448_0507), pdhD-1 (MHP7448_0571); pyruvate dehydrogenase E2 component (dihydrolipoyllysine-residue acetyltransferase): pdhC.
4. Enzyme N6-(dihydrolipoyl)lysine <=> Enzyme N6-(lipoyl)lysine. Enzyme N6-(dihydrolipoyl)lysine + NAD+ <=> Enzyme N6-(lipoyl)lysine + NADH + H+ (R07618, EC 1.8.1.4). Catalysed by dihydrolipoyl dehydrogenase: pdhD, pdhD-1.

[Further reactions]
* Dihydrolipoylprotein <=> Lipoylprotein. Dihydrolipoylprotein + NAD+ <=> Lipoylprotein + NADH + H+ (R03815, EC 1.8.1.4). Catalysed by dihydrolipoyl dehydrogenase: pdhD, pdhD-1.
* (R)-Lipoate => Lipoyl-AMP. ATP + (R)-Lipoate <=> Diphosphate + Lipoyl-AMP (R07770, EC 6.3.1.20). Catalysed by lipoate---protein ligase: lplA (MHP7448_0254), lplA-1 (MHP7448_0310).
* Octanoic acid => [Lipoyl-carrier protein E2]-N6-octanoyl-L-lysine. ATP + Octanoic acid + Lipoyl-carrier protein E2 <=> [Lipoyl-carrier protein E2]-N6-octanoyl-L-lysine + AMP + Diphosphate (R12429, EC 6.3.1.20). Catalysed by lipoate---protein ligase: lplA, lplA-1.
* (R)-Lipoate => Lipoylprotein. ATP + (R)-Lipoate + Glycine cleavage system H <=> Lipoylprotein + AMP + Diphosphate (R12433, EC 6.3.1.20). Catalysed by lipoate---protein ligase: lplA, lplA-1.
* Dihydrolipoate => Dihydrolipoyl-AMP. ATP + Dihydrolipoate <=> Dihydrolipoyl-AMP + Diphosphate (R12434). Catalysed by lipoate---protein ligase: lplA, lplA-1.
* (R)-Lipoate => Enzyme N6-(lipoyl)lysine. ATP + (R)-Lipoate + Lipoyl-carrier protein E2 <=> Enzyme N6-(lipoyl)lysine + AMP + Diphosphate (R12449, EC 6.3.1.20). Catalysed by lipoate---protein ligase: lplA, lplA-1.

[Modules complete in this genome]
* Pyruvate oxidation, pyruvate => acetyl-CoA (M00307)
